One subsystem of KBase model GCF_000008185.1, a genome-scale metabolic model of Treponema denticola ATCC 35405: 46 reactions and 31 genes.
The model file names no subsystems; reactions are grouped by the subsystem or pathway that their identifiers have in BiGG, VMH, KEGG or MetaCyc, so a group may be only a fragment of its pathway.

- ATP + AMP + H+ <=> 2 ADP in the cytosol. ATP:AMP phosphotransferase (EC 2.7.4.3), encoded by TDE_RS05320 [TDE1112]. KEGG R00127.
- H+ + 5'-Phosphoribosyl-4-carboxy-5-aminoimidazole => CO2 + AIR in the cytosol. 1-(5-Phospho-D-ribosyl)-5-amino-4-imidazolecarboxylate carboxy-lyase (EC 4.1.1.21), encoded by purE [TDE0687] or purE [TDE0687]. KEGG R04209.
- ATP + 5'-Phosphoribosylformylglycinamidine <=> ADP + Phosphate + H+ + AIR in the cytosol. 2-(Formamido)-N1-(5-phosphoribosyl)acetamidine cyclo-ligase (ADP-forming) (EC 6.3.3.1), encoded by purM [TDE1266]. KEGG R04208.
- H2O + dGMP => Phosphate + Deoxyguanosine in the cytosol. 2'-Deoxyguanosine 5'-monophosphate phosphohydrolase (EC 3.1.3.5), encoded by TDE_RS10660 [TDE2257]. KEGG R01968.
- Phosphate + Deoxyguanosine <=> Guanine + deoxyribose-1-phosphate in the cytosol. Deoxyguanosine:orthophosphate ribosyltransferase (EC 2.4.2.1, 2.4.2.4), encoded by deoD [TDE0463]. KEGG R01969.
- Phosphate + Guanosine <=> Guanine + Ribose 1-phosphate in the cytosol. guanosine:phosphate alpha-D-ribosyltransferase (EC 2.4.2.1, 2.4.2.15), encoded by deoD [TDE0463]. KEGG R02147.
- PRPP + Guanine => PPi + H+ + GMP in the cytosol. GMP:diphosphate 5-phospho-alpha-D-ribosyltransferase (EC 2.4.2.22, 2.4.2.7, 2.4.2.8), encoded by TDE_RS07405 [TDE1545]. KEGG R01229.
- H2O + GMP => Phosphate + Guanosine in the cytosol. Guanosine 5'-monophosphate phosphohydrolase (EC 3.1.3.5), encoded by TDE_RS10660 [TDE2257]. KEGG R01227.
- Phosphate + Inosine <=> HYXN + Ribose 1-phosphate in the cytosol. inosine:phosphate alpha-D-ribosyltransferase (EC 2.4.2.1, 2.4.2.15), encoded by deoD [TDE0463]. KEGG R01863.
- PRPP + HYXN => PPi + H+ + IMP in the cytosol. IMP:diphosphate phospho-D-ribosyltransferase (EC 2.4.2.8), encoded by TDE_RS07405 [TDE1545]. KEGG R01132.
- H2O + IMP => Phosphate + Inosine in the cytosol. Inosine 5'-monophosphate phosphohydrolase (EC 3.1.3.5, 3.1.3.99), encoded by TDE_RS10660 [TDE2257]. KEGG R01126.
- H2O + IMP <=> FAICAR in the cytosol. IMP 1,2-hydrolase (decyclizing) (EC 2.1.2.3, 3.5.4.10), encoded by purH [TDE1896]. KEGG R01127.
- 10-Formyltetrahydrofolate + AICAR <=> Tetrahydrofolate + FAICAR in the cytosol. 10-Formyltetrahydrofolate:5'-phosphoribosyl-5-amino-4-imidazolecarboxamide formyltransferase (EC 2.1.2.3), encoded by purH [TDE1896]. KEGG R04560.
- 10-Formyltetrahydrofolate + GAR <=> H+ + Tetrahydrofolate + N-Formyl-GAR in the cytosol. 10-Formyltetrahydrofolate:5'-phosphoribosylglycinamide formyltransferase (EC 2.1.2.2), encoded by purN [TDE1897]. KEGG R04325.
- H2O + ATP + L-Glutamine + N-Formyl-GAR => ADP + Phosphate + L-Glutamate + H+ + 5'-Phosphoribosylformylglycinamidine in the cytosol. 5'-Phosphoribosylformylglycinamide:L-glutamine amido-ligase (ADP-forming) (EC 6.3.5.3), encoded by purL [TDE1279] and purQ [TDE1405]. KEGG R04463.
- H2O + NAD + IMP <=> NADH + H+ + XMP in the cytosol. IMP:NAD+ oxidoreductase (EC 1.1.1.205), encoded by TDE_RS12555 [TDE2665]. KEGG R01130.
- H2O + XMP => Phosphate + Xanthosine in the cytosol. Xanthosine 5'-phosphate phosphohydrolase (EC 3.1.3.5), encoded by TDE_RS10660 [TDE2257]. KEGG R02719.
- Phosphate + Xanthosine <=> XAN + Ribose 1-phosphate in the cytosol. Xanthosine:orthophosphate ribosyltransferase (EC 2.4.2.-, 2.4.2.1), encoded by deoD [TDE0463]. KEGG R02297.
- H2O + NAD + HYXN <=> NADH + H+ + XAN in the cytosol. hypoxanthine:NAD+ oxidoreductase (EC 1.17.1.4), encoded by TDE_RS03540 [TDE0728]. KEGG R01768.
- H2O + NAD + XAN => NADH + H+ + Urate in the cytosol. xanthine:NAD+ oxidoreductase (EC 1.1.1.204, 1.17.1.4), encoded by TDE_RS03540 [TDE0728]. KEGG R02103.
- PRPP + XAN => PPi + H+ + XMP in the cytosol. XMP:pyrophosphate phosphoribosyltransferase (EC 2.4.2.22, 2.4.2.8), encoded by TDE_RS07405 [TDE1545]. KEGG R02142.
- Phosphate + Adenosine <=> Adenine + Ribose 1-phosphate in the cytosol. Adenosine:phosphate alpha-D-ribosyltransferase (EC 2.4.2.1), encoded by deoD [TDE0463]. KEGG R01561.
- PRPP + Adenine => PPi + AMP + H+ in the cytosol. AMP:diphosphate phospho-D-ribosyltransferase (EC 2.4.2.7, 2.4.2.8), encoded by TDE_RS08070 [TDE1684]. KEGG R00190.
- Phosphate + Deoxyadenosine <=> Adenine + deoxyribose-1-phosphate in the cytosol. Deoxyadenosine:orthophosphate ribosyltransferase (EC 2.4.2.1), encoded by deoD [TDE0463]. KEGG R02557.
- Phosphate + Deoxyinosine <=> HYXN + deoxyribose-1-phosphate in the cytosol. Deoxyinosine:orthophosphate ribosyltransferase (EC 2.4.2.1, 2.4.2.4), encoded by deoD [TDE0463]. KEGG R02748.
- H2O + O2 + HYXN => H2O2 + XAN in the cytosol. Hypoxanthine:oxygen oxidoreductase (EC 1.17.3.2), no gene assigned. KEGG R01769.
- GTP + L-Aspartate + IMP => Phosphate + GDP + 2 H+ + Adenylosuccinate in the cytosol. IMP:L-aspartate ligase (GDP-forming) (EC 6.3.4.4), no gene assigned. KEGG R01135.
- Adenylosuccinate <=> AMP + Fumarate in the cytosol. N6-(1,2-dicarboxyethyl)AMP AMP-lyase (fumarate-forming) (EC 4.3.2.2), encoded by TDE_RS07175 [TDE1499]. KEGG R01083.
- SAICAR <=> H+ + Fumarate + AICAR in the cytosol. 1-(5'-Phosphoribosyl)-5-amino-4-(N-succinocarboxamide)-imidazole AMP-lyase (EC 4.3.2.2), encoded by TDE_RS07175 [TDE1499]. KEGG R04559.
- GTP + trdrd => H2O + dGTP + trdox in the cytosol. 2'-Deoxyguanosine 5'-triphosphate:oxydized-thioredoxin 2'-oxidoreductase (EC 1.17.4.2), encoded by TDE_RS06365 [TDE1331]. KEGG R02020.
- 5-Hydroxy-2-oxo-4-ureido-2,5-dihydro-1H-imidazole-5-carboxylate => CO2 + (R)-Allantoin in the cytosol. rxn04457, no gene assigned. KEGG R06605.
- H2O + L-Glutamine + PRPP => PPi + L-Glutamate + H+ + 5-Phosphoribosylamine in the cytosol. 5-phosphoribosylamine:diphosphate phospho-alpha-D-ribosyltransferase (glutamate-amidating) (EC 2.4.2.14), encoded by purF [TDE2407]. KEGG R01072.
- ATP + Glycine + 5-Phosphoribosylamine => ADP + Phosphate + H+ + GAR in the cytosol. 5-Phospho-D-ribosylamine:glycine ligase (ADP-forming) (EC 6.3.4.13), encoded by purD [TDE1267]. KEGG R04144.
- H2O + AMP => Phosphate + Adenosine in the cytosol. Adenosine 5'-monophosphate phosphohydrolase (EC 3.1.3.5), encoded by TDE_RS10660 [TDE2257]. KEGG R00183.
- H2O + H+ + Adenosine => NH3 + Inosine in the cytosol. Adenosine aminohydrolase (EC 3.5.4.4), encoded by TDE_RS00905 [TDE0188]. KEGG R01560.
- ATP + L-Aspartate + 5'-Phosphoribosyl-4-carboxy-5-aminoimidazole => ADP + Phosphate + H+ + SAICAR in the cytosol. 1-(5-Phosphoribosyl)-5-amino-4-carboxyimidazole:L-aspartate ligase (ADP-forming) (EC 6.3.2.6), encoded by TDE_RS03315 [TDE0686]. KEGG R04591.
- ADP + trdrd => H2O + dADP + trdox in the cytosol. 2'-Deoxyadenosine 5'-diphosphate:oxidized-thioredoxin 2'-oxidoreductase (EC 1.17.4.1), encoded by TDE_RS01635 [TDE0335] or TDE_RS01665 [TDE0341]. KEGG R02017.
- ATP + H+ + dAMP <=> ADP + dADP in the cytosol. ATP:dAMP phosphotransferase (EC 2.7.4.11, 2.7.4.3), encoded by TDE_RS05320 [TDE1112]. KEGG R01547.
- ATP => PPi + H+ + cAMP in the cytosol. ATP diphosphate-lyase (cyclizing; 3',5'-cyclic-AMP-forming) (EC 4.6.1.1), encoded by (TDE_RS00985 [TDE0205] and TDE_RS00750 [TDE0155] and TDE_RS09415 [TDE1986] and TDE_RS01960 [TDE0401] and TDE_RS02000 [TDE0411] and TDE_RS04485 [TDE0932] and TDE2497 and TDE_RS00755 [TDE0156]) or (TDE_RS00985 [TDE0205] and TDE_RS00750 [TDE0155] and TDE_RS09415 [TDE1986] and TDE_RS01960 [TDE0401] and TDE_RS02000 [TDE0411] and TDE_RS04485 [TDE0932] and TDE2497 and TDE_RS00755 [TDE0156]). KEGG R00089.
- H2O + 2',3'-Cyclic AMP => H+ + 3'-AMP in the cytosol. 2',3'-Cyclic AMP 3'-nucleotidohydrolase (EC 3.1.4.16), encoded by TDE_RS04210 [TDE0870]. KEGG R03537.
- H2O + 2',3'-Cyclic GMP => H+ + Gp in the cytosol. 2',3'-Cyclic GMP 3'-nucleotidohydrolase (EC 3.1.4.16), encoded by TDE_RS04210 [TDE0870]. KEGG R05135.
- H2O + dAMP => Phosphate + Deoxyadenosine in the cytosol. 2'-Deoxyadenosine 5'-monophosphate phosphohydrolase (EC 3.1.3.5), encoded by TDE_RS10660 [TDE2257]. KEGG R02088.
- H2O + H+ + Deoxyadenosine => NH3 + Deoxyinosine in the cytosol. Deoxyadenosine aminohydrolase (EC 3.5.4.4), encoded by TDE_RS00905 [TDE0188]. KEGG R02556.
- GDP + trdrd => H2O + dGDP + trdox in the cytosol. 2'-Deoxyguanosine 5'-diphosphate:oxidized-thioredoxin 2'-oxidoreductase (EC 1.17.4.1), encoded by TDE_RS01635 [TDE0335] or TDE_RS01665 [TDE0341]. KEGG R02019.
- ATP + CO2 + NH3 <=> ADP + 2 H+ + Carbamoylphosphate in the cytosol. ATP:carbamate phosphotransferase (EC 2.7.2.2), encoded by arcC [TDE2476]. KEGG R00150.
- ATP + trdrd => H2O + dATP + trdox in the cytosol. 2'-Deoxyadenosine 5'-triphosphate:oxydized-thioredoxin 2'-oxidoreductase (EC 1.17.4.2), encoded by TDE_RS06365 [TDE1331]. KEGG R02014.

Genes: TDE_RS07405, deoD, TDE_RS07175, TDE_RS03540, TDE_RS05320, TDE_RS10660, purE, TDE_RS06365, TDE_RS08070, purF, TDE_RS03315, purH, purD, TDE_RS01635, TDE_RS01665, TDE_RS00985, TDE_RS00750, TDE_RS09415, TDE_RS01960, TDE_RS02000, TDE_RS04485, TDE2497, TDE_RS00755, purM, TDE_RS04210, TDE_RS12555, purL, purQ, arcC, purN, TDE_RS00905

Subsystem: Purine metabolism